AGORA2 Escherichia coli P0302293 6: Sulfur metabolism
Organism: Escherichia coli P0302293 6
8 reactions and 10 genes.

1. Adenosine phosphosulfate reductase (Menaquinol) (APSRmq), EC 1.8.4.8
   Menaquinol 8 + Phosphoadenosine phosphosulfate => 2 H+ + Menaquinone 8 + adenosine 3,5-bismonophosphate(4-) + Sulfite  (cytosol)
   Genes: 1116076.3.3062_12.peg

2. sulfite reductase (NADPH2) (SULRi), EC 1.8.1.2
   5 H+ + 3 NADPH + Sulfite => 3 H2O + Hydrogen sulfide + 3 NADP+  (cytosol)
   Genes: 1116076.3.3063_14.peg or 1116076.3.3064_15.peg

3. Thiosulfate Sulfurtransferase (THSFST), EC 2.8.1.1
   hydrogen cyanide + thiosulfate(2-) <=> H+ + Sulfite + thiocyanate  (cytosol)
   Genes: ECP03022936_RS06520

4. Sulfate adenyltransferase (SADT2), EC 2.7.7.4
   ATP + GTP + H2O + sulfate => 5-adenylyl sulfate(2-) + GDP + phosphate + Diphosphate  (cytosol)
   Genes: ECP03022936_RS09735 and ECP03022936_RS09740

5. Taurine dioxygenase (TAUDO), EC 1.14.11.17
   2-Oxoglutarate + O2 + Taurine => Aminoacetaldehyde + CO2 + H+ + Sulfite + Succinate  (cytosol)
   Genes: ECP03022936_RS21900

6. FMN-dependent monooxygenase taurine (TFMO2)
   Reduced FMN + O2 + Taurine => Aminoacetaldehyde + FMN + H2O + H+ + Sulfite  (cytosol)
   Genes: ECP03022936_RS18950

7. AMP,sulfite:thioredoxin-disulfide oxidoreductase(adenosine-5-phosphosulfate-forming) (PAAMOR), EC 1.8.4.10
   H2O + Phosphoadenosine phosphosulfate + Reduced thioredoxin => AMP + 2 H+ + phosphate + Sulfite + Oxidized thioredoxin  (cytosol)
   Genes: ECP03022936_RS09680 and unknown gene

8. Thioredoxin reductase (EC 1.8.1.9) (TRDRr)
   H+ + NADPH + Oxidized thioredoxin <=> NADP+ + Reduced thioredoxin  (cytosol)
   Genes: ECP03022936_RS19185

Genes: 1116076.3.3062_12.peg, ECP03022936_RS09680, ECP03022936_RS09735, ECP03022936_RS09740, 1116076.3.3063_14.peg, 1116076.3.3064_15.peg, ECP03022936_RS21900, ECP03022936_RS18950, ECP03022936_RS06520, ECP03022936_RS19185